One subsystem of ZS_bin_12_pep (JianfengLiu1/Biohydrogen_GEMs_iMeta), a genome-scale metabolic model of an organism or community that the file does not name: 5 reactions and 4 genes.
The model file names no subsystems; reactions are grouped by the subsystem or pathway that their identifiers have in BiGG, VMH, KEGG or MetaCyc, so a group may be only a fragment of its pathway.

1. Hydroxymethylpyrimidine kinase (CTP)
   4-Amino-5-hydroxymethyl-2-methylpyrimidine + CTP -> 4-Amino-2-methyl-5-phosphomethylpyrimidine + CDP + H+  (cytosol)
   Genes: ZS_bin_12_GM001713

2. Hydroxymethylpyrimidine kinase (UTP)
   4-Amino-5-hydroxymethyl-2-methylpyrimidine + UTP -> 4-Amino-2-methyl-5-phosphomethylpyrimidine + H+ + UDP  (cytosol)
   Genes: ZS_bin_12_GM001713

3. Hydroxymethylpyrimidine kinase (GTP)
   4-Amino-5-hydroxymethyl-2-methylpyrimidine + GTP -> 4-Amino-2-methyl-5-phosphomethylpyrimidine + GDP + H+  (cytosol)
   Genes: ZS_bin_12_GM001713

4. 5,10-methylenetetrahydrofolate reductase (FADH2), EC 1.7.99.5
   FADH2 + H+ + 5,10-Methylenetetrahydrofolate -> 5-Methyltetrahydrofolate + FAD  (cytosol)
   Genes: ZS_bin_12_GM000173 or ZS_bin_12_GM000408

5. Phosphopantothenate-cysteine ligase, EC 6.3.2.5
   D-4'-Phosphopantothenate + CTP + L-Cysteine -> N-((R)-4-Phosphopantothenoyl)-L-cysteine + CDP + H+ + Phosphate  (cytosol)
   Genes: ZS_bin_12_GM001975

Genes: ZS_bin_12_GM001713, ZS_bin_12_GM000173, ZS_bin_12_GM000408, ZS_bin_12_GM001975

Subsystem: Vitamins and Cofactor Biosynthesis